# Cardiolipin Biosynthesis CL(i-14:0/17:0/22:0/24:0) (SMP0237471, PW239217)

Organism: Homo sapiens
Category: Metabolite Pathway / Metabolic

## Summary
Cardiolipin (CL) is an important component of the inner mitochondrial membrane where it constitutes about 20% of the total lipid composition. It is essential for the optimal function of numerous enzymes that are involved in mitochondrial energy metabolism (Wikipedia). Cardiolipin biosynthesis occurs mainly in the mitochondria, but there also exists an alternative synthesis route for CDP-diacylglycerol that takes place in the endoplasmic reticulum. This second route may supplement this pathway. All membrane-localized enzymes are coloured dark green in the image. First, dihydroxyacetone phosphate (or glycerone phosphate) from glycolysis is used by the cytosolic enzyme glycerol-3-phosphate dehydrogenase [NAD(+)] to synthesize sn-glycerol 3-phosphate. Second, the mitochondrial outer membrane enzyme glycerol-3-phosphate acyltransferase esterifies an acyl-group to the sn-1 position of sn-glycerol 3-phosphate to form 1-acyl-sn-glycerol 3-phosphate (lysophosphatidic acid or LPA). Third, the enzyme 1-acyl-sn-glycerol-3-phosphate acyltransferase converts LPA into phosphatidic acid (PA or 1,2-diacyl-sn-glycerol 3-phosphate) by esterifying an acyl-group to the sn-2 position of the glycerol backbone. PA is then transferred to the inner mitochondrial membrane to continue cardiolipin synthesis. Fourth, magnesium-dependent phosphatidate cytidylyltransferase catalyzes the conversion of PA into CDP-diacylglycerol. Fifth, CDP-diacylglycerol--glycerol-3-phosphate 3-phosphatidyltransferase synthesizes phosphatidylglycerophosphate (PGP). Sixth, phosphatidylglycerophosphatase and protein-tyrosine phosphatase dephosphorylates PGP to form phosphatidylglycerol (PG). Last, cardiolipin synthase catalyzes the synthesis of cardiolipin by transferring a phosphatidyl group from a second CDP-diacylglycerol to PG. It requires a divalent metal cation cofactor.

## Reactions among these elements
1. Dihydroxyacetone phosphate + NADH => Glycerol 3-phosphate + NAD; enzyme: Glycerol-3-phosphate dehydrogenase [NAD(+)], cytoplasmic (GPD1)
2. Isotetradecanoyl-CoA + Glycerol 3-phosphate => Coenzyme A + LysoPA(i-14:0/0:0); enzyme: Glycerol-3-phosphate acyltransferase (GPAM)

## Proteins
Glycerol-3-phosphate dehydrogenase [NAD(+)], cytoplasmic (GPD1, P21695); 1-Acyl-sn-glycerol-3-phosphate acyltransferase epsilon (AGPAT5, Q9NUQ2); Phosphatidate cytidylyltransferase 2 (CDS2, O95674); CDP-diacylglycerol--glycerol-3-phosphate 3-phosphatidyltransferase, mitochondrial (PGS1, Q32NB8); Phosphatidylglycerophosphatase and protein-tyrosine phosphatase 1 (PTPMT1, Q8WUK0); Cardiolipin synthase (CRLS1, Q9UJA2); Glycerol-3-phosphate acyltransferase

## Genes in the diagram
GPAM

## Metabolites
CDP-DG(22:0/24:0); Coenzyme A; Cytidine monophosphate; Cytidine triphosphate; Dihydroxyacetone phosphate; Glycerol 3-phosphate; Heptadecanoyl-CoA; Hydrogen Ion; Isotetradecanoyl-CoA; LysoPA(i-14:0/0:0); NAD; NADH; PG(16:0/16:0); Phosphate; Pyrophosphate; Water

## References
PMID 16678169, PMID 21173190, PMID 22409430, PMID 16460752, PMID 24549054, PMID 7772607, PMID 14702039, PMID 17974005